A KEGG organism pathway
Organism: Serinus canaria (common canary) (Eukaryotes > Animals > Birds > Passeriformes) (part 1 of 2)
Genes are placed on KEGG's reference pathway by orthology. The organism may not use every step.

Reaction sequence 1
1. Acetyl-CoA <=> Acetoacetyl-CoA. 2 Acetyl-CoA <=> CoA + Acetoacetyl-CoA (R00238, EC 2.3.1.16, 2.3.1.9). Catalysed by acetyl-CoA C-acetyltransferase: ACAT2 (103820614), ACAT1 (103827296); acetyl-CoA acyltransferase 2: ACAA2 (103820669); acetyl-CoA acyltransferase: HADHB (103824692); acetyl-CoA acyltransferase 1: ACAA1 (103812699).
2. Acetoacetyl-CoA + Acetyl-CoA <=> (S)-3-Hydroxy-3-methylglutaryl-CoA. (S)-3-Hydroxy-3-methylglutaryl-CoA + CoA <=> Acetyl-CoA + H2O + Acetoacetyl-CoA (R01978, EC 2.3.3.10). Catalysed by hydroxymethylglutaryl-CoA synthase: HMGCS1 (103824182), HMGCS2 (103824442).
3. (S)-3-Hydroxy-3-methylglutaryl-CoA <=> (R)-Mevalonate. (R)-Mevalonate + CoA + 2 NADP+ <=> (S)-3-Hydroxy-3-methylglutaryl-CoA + 2 NADPH + 2 H+ (R02082, EC 1.1.1.34). Catalysed by hydroxymethylglutaryl-CoA reductase (NADPH): HMGCR (103819488).
4. (R)-Mevalonate <=> (R)-5-Phosphomevalonate. ATP + (R)-Mevalonate <=> ADP + (R)-5-Phosphomevalonate (R02245, EC 2.7.1.36). Catalysed by mevalonate kinase: MVK (103818292).
5. (R)-5-Phosphomevalonate <=> (R)-5-Diphosphomevalonate. ATP + (R)-5-Phosphomevalonate <=> ADP + (R)-5-Diphosphomevalonate (R03245, EC 2.7.4.2). Catalysed by phosphomevalonate kinase: PMVK (115484462).
6. (R)-5-Diphosphomevalonate <=> Isopentenyl diphosphate. ATP + (R)-5-Diphosphomevalonate <=> ADP + Orthophosphate + Isopentenyl diphosphate + CO2 (R01121, EC 4.1.1.33). Catalysed by diphosphomevalonate decarboxylase: MVD (103816883).
7. Isopentenyl diphosphate <=> Dimethylallyl diphosphate (R01123, EC 5.3.3.2). Catalysed by isopentenyl-diphosphate Delta-isomerase: IDI1 (103812732).

Reaction sequence 2
1. Dimethylallyl diphosphate + Isopentenyl diphosphate <=> Geranyl diphosphate. Dimethylallyl diphosphate + Isopentenyl diphosphate <=> Diphosphate + Geranyl diphosphate (R01658, EC 2.5.1.1). Catalysed by farnesyl diphosphate synthase: FDPS (103823952); geranylgeranyl diphosphate synthase, type III: GGPS1 (103818518).
2. Geranyl diphosphate + Isopentenyl diphosphate <=> trans,trans-Farnesyl diphosphate. Geranyl diphosphate + Isopentenyl diphosphate <=> Diphosphate + trans,trans-Farnesyl diphosphate (R02003, EC 2.5.1.10). Catalysed by farnesyl diphosphate synthase: FDPS; geranylgeranyl diphosphate synthase, type III: GGPS1.
3. trans,trans-Farnesyl diphosphate + Isopentenyl diphosphate <=> Geranylgeranyl diphosphate. trans,trans-Farnesyl diphosphate + Isopentenyl diphosphate <=> Diphosphate + Geranylgeranyl diphosphate (R02061, EC 2.5.1.29). Catalysed by geranylgeranyl diphosphate synthase, type III: GGPS1.

Reaction sequence 3 (genes listed for only part of it)
1. trans,trans-Farnesyl diphosphate <=> Presqualene diphosphate. 2 trans,trans-Farnesyl diphosphate <=> Diphosphate + Presqualene diphosphate (R00702, EC 2.5.1.21). Catalysed by farnesyl-diphosphate farnesyltransferase: FDFT1 (103821286).
2. Presqualene diphosphate <=> Squalene. Presqualene diphosphate + NADPH + H+ <=> Diphosphate + Squalene + NADP+ (R02872, EC 2.5.1.21). Catalysed by farnesyl-diphosphate farnesyltransferase: FDFT1.
3. Squalene <=> (S)-2,3-Epoxysqualene. Squalene + Oxygen + [Reduced NADPH---hemoprotein reductase] <=> (S)-2,3-Epoxysqualene + [Oxidized NADPH---hemoprotein reductase] + H2O (R02874, EC 1.14.14.17). Catalysed by squalene monooxygenase: SQLE (103814522).
4. (S)-2,3-Epoxysqualene <=> Lanosterol (R03199, EC 5.4.99.7). Catalysed by lanosterol synthase: LSS (103814750).
5. Lanosterol <=> 4,4-Dimethyl-5alpha-cholesta-8,14,24-trien-3beta-ol. Lanosterol + 3 [Reduced NADPH---hemoprotein reductase] + 3 Oxygen <=> 4,4-Dimethyl-5alpha-cholesta-8,14,24-trien-3beta-ol + Formate + 3 [Oxidized NADPH---hemoprotein reductase] + 4 H2O (R05640, EC 1.14.14.154). Catalysed by sterol 14alpha-demethylase: 103812812.
6. 4,4-Dimethyl-5alpha-cholesta-8,14,24-trien-3beta-ol <=> 14-Demethyllanosterol. 14-Demethyllanosterol + NADP+ <=> 4,4-Dimethyl-5alpha-cholesta-8,14,24-trien-3beta-ol + NADPH + H+ (R05639, EC 1.3.1.70). Catalysed by Delta14-sterol reductase (lamin-B receptor): LBR (103819284).
7. 14-Demethyllanosterol <=> 4alpha-Methylzymosterol-4-carboxylate. 14-Demethyllanosterol + 6 Ferrocytochrome b5 + 3 Oxygen + 6 H+ <=> 4alpha-Methylzymosterol-4-carboxylate + 6 Ferricytochrome b5 + 4 H2O (R07509, EC 1.14.18.9). Catalysed by methylsterol monooxygenase: MSMO1 (103825935).
8. 4alpha-Methylzymosterol-4-carboxylate <=> 3-Keto-4-methylzymosterol. 4alpha-Methylzymosterol-4-carboxylate + NADP+ <=> 3-Keto-4-methylzymosterol + NADPH + H+ + CO2 (R07494, EC 1.1.1.170). Catalysed by sterol-4alpha-carboxylate 3-dehydrogenase (decarboxylating): NSDHL (103816322).
9. 3-Keto-4-methylzymosterol <=> 4alpha-Methylzymosterol. 3-Keto-4-methylzymosterol + NADPH + H+ <=> 4alpha-Methylzymosterol + NADP+ (R07495, EC 1.1.1.270). Catalysed by 17beta-estradiol 17-dehydrogenase / 3beta-hydroxysteroid 3-dehydrogenase: HSD17B7 (103824326).
10. 4alpha-Methylzymosterol <=> 4alpha-Carboxy-5alpha-cholesta-8,24-dien-3beta-ol. 4alpha-Methylzymosterol + 6 Ferrocytochrome b5 + 3 Oxygen + 6 H+ <=> 4alpha-Carboxy-5alpha-cholesta-8,24-dien-3beta-ol + 6 Ferricytochrome b5 + 4 H2O (R12403, EC 1.14.18.9). Catalysed by methylsterol monooxygenase: MSMO1.
11. 4alpha-Carboxy-5alpha-cholesta-8,24-dien-3beta-ol <=> Zymosterone. 4alpha-Carboxy-5alpha-cholesta-8,24-dien-3beta-ol + NADP+ <=> Zymosterone + NADPH + H+ + CO2 (R12404, EC 1.1.1.170). Catalysed by sterol-4alpha-carboxylate 3-dehydrogenase (decarboxylating): NSDHL.
12. Zymosterone <=> Zymosterol. Zymosterone + NADPH + H+ <=> Zymosterol + NADP+ (R12405, EC 1.1.1.270). Catalysed by 17beta-estradiol 17-dehydrogenase / 3beta-hydroxysteroid 3-dehydrogenase: HSD17B7.
13. Zymosterol <=> Fecosterol. Reaction R04427. No gene is listed for this step.
14. Fecosterol => Episterol. Reaction R07497. No gene is listed for this step.
15. Episterol <=> 5-Dehydroepisterol. Episterol + 2 Ferrocytochrome b5 + Oxygen + 2 H+ <=> 5-Dehydroepisterol + 2 Ferricytochrome b5 + 2 H2O (R07491, EC 1.14.19.20). Catalysed by Delta7-sterol 5-desaturase: SC5D (103823051).
16. 5-Dehydroepisterol <=> Ergosta-5,7,22,24(28)-tetraen-3beta-ol. Reaction R07506. No gene is listed for this step.
17. Ergosta-5,7,22,24(28)-tetraen-3beta-ol <=> Ergosterol. Reaction R05641. No gene is listed for this step.
18. Ergosterol => Vitamin D2. Ergosterol + hn <=> Vitamin D2 (R03677). Non-enzymatic.

Reaction sequence 4 (genes listed for only part of it)
1. L-Glutamate <=> L-Glutamyl-tRNA(Glu). tRNA(Glu) + L-Glutamate + ATP <=> L-Glutamyl-tRNA(Glu) + Diphosphate + AMP (R05578, EC 6.1.1.17). Catalysed by glutamyl-tRNA synthetase: EARS2 (103817796); bifunctional glutamyl/prolyl-tRNA synthetase: EPRS1 (103821501).
2. L-Glutamyl-tRNA(Glu) <=> (S)-4-Amino-5-oxopentanoate. Reaction R04109. No gene is listed for this step.
3. (S)-4-Amino-5-oxopentanoate <=> 5-Aminolevulinate. Reaction R02272. No gene is listed for this step.
4. 5-Aminolevulinate <=> Porphobilinogen. 2 5-Aminolevulinate <=> Porphobilinogen + 2 H2O (R00036, EC 4.2.1.24). Catalysed by porphobilinogen synthase: ALAD (103819182).
5. Porphobilinogen <=> Hydroxymethylbilane. 4 Porphobilinogen + H2O <=> Hydroxymethylbilane + 4 Ammonia (R00084, EC 2.5.1.61). Catalysed by hydroxymethylbilane synthase: HMBS (103822821).
6. Hydroxymethylbilane <=> Uroporphyrinogen III. Hydroxymethylbilane <=> Uroporphyrinogen III + H2O (R03165, EC 4.2.1.75). Catalysed by uroporphyrinogen-III synthase: UROS (103814099).
7. Uroporphyrinogen III <=> Coproporphyrinogen III. Uroporphyrinogen III <=> Coproporphyrinogen III + 4 CO2 (R03197, EC 4.1.1.37). Catalysed by uroporphyrinogen decarboxylase: UROD (103814977).
8. Coproporphyrinogen III <=> Protoporphyrinogen IX. Coproporphyrinogen III + Oxygen <=> Protoporphyrinogen IX + 2 CO2 + 2 H2O (R03220, EC 1.3.3.3). Catalysed by coproporphyrinogen III oxidase: CPOX (103812421).
9. Protoporphyrinogen IX => Protoporphyrin. Reaction R03222 or R09489 or R12605. No gene is listed for this step.
10. Protoporphyrin <=> Heme. Protoporphyrin + Fe2+ <=> Heme + 2 H+ (R00310, EC 4.98.1.1). Catalysed by protoporphyrin/coproporphyrin ferrochelatase: FECH (103824386).

Reaction sequence 5 (genes listed for only part of it)
1. D-Ribulose 1,5-bisphosphate <=> 2-Phosphoglycolate + 3-Phospho-D-glycerate. Reaction R03140. No gene is listed for this step.
2. 2-Phosphoglycolate <=> Glycolate. 2-Phosphoglycolate + H2O <=> Glycolate + Orthophosphate (R01334, EC 3.1.3.18). Catalysed by phosphoglycolate phosphatase: PGP (103817807).
3. Glycolate + Oxygen <=> Glyoxylate + Hydrogen peroxide (R00475, EC 1.1.3.15). Catalysed by (S)-2-hydroxy-acid oxidase: HAO1 (103819234), HAO2 (103827135).
4. Hydrogen peroxide <=> Oxygen. 2 Hydrogen peroxide <=> Oxygen + 2 H2O (R00009, EC 1.11.1.6). Catalysed by catalase: CAT (103822227).
5. From the product of step 3: Glyoxylate + L-Glutamate <=> 2-Oxoglutarate + Glycine. Glycine + 2-Oxoglutarate <=> Glyoxylate + L-Glutamate (R00372, EC 2.6.1.44). Catalysed by alanine-glyoxylate transaminase / (R)-3-amino-2-methylpropionate-pyruvate transaminase: AGXT2 (103822879); alanine-glyoxylate transaminase / serine-glyoxylate transaminase / serine-pyruvate transaminase: AGXT (103815681).
- Alternative to step 5: Glyoxylate => Glycine. L-Alanine + Glyoxylate <=> Pyruvate + Glycine (R00369, EC 2.6.1.44). Catalysed by alanine-glyoxylate transaminase / (R)-3-amino-2-methylpropionate-pyruvate transaminase: AGXT2; alanine-glyoxylate transaminase / serine-glyoxylate transaminase / serine-pyruvate transaminase: AGXT.
6. Glycine <=> L-Serine. 5,10-Methylenetetrahydrofolate + Glycine + H2O <=> Tetrahydrofolate + L-Serine (R00945, EC 2.1.2.1). Catalysed by glycine hydroxymethyltransferase: SHMT1 (103817593).
7. L-Serine + Glyoxylate <=> Hydroxypyruvate + Glycine (R00588, EC 2.6.1.45). Catalysed by alanine-glyoxylate transaminase / serine-glyoxylate transaminase / serine-pyruvate transaminase: AGXT.
8. Hydroxypyruvate <=> D-Glycerate. Reaction R01388 or R01392. No gene is listed for this step.
9. D-Glycerate <=> 3-Phospho-D-glycerate. Reaction R01514. No gene is listed for this step.
10. From the product of step 7: Glycine <=> Ammonia. Glycine + Tetrahydrofolate + NAD+ <=> 5,10-Methylenetetrahydrofolate + Ammonia + CO2 + NADH + H+ (R01221, EC 1.4.1.27). Catalysed by glycine cleavage system P protein (glycine dehydrogenase): GLDC (103823837); dihydrolipoyl dehydrogenase: DLD (103813719); glycine cleavage system T protein (aminomethyltransferase): AMT (103817124); glycine cleavage system H protein: GCSH (103816864).

Reaction sequence 6 (genes listed for only part of it)
1. Ammonia <=> L-Glutamine. ATP + L-Glutamate + Ammonia <=> ADP + Orthophosphate + L-Glutamine (R00253, EC 6.3.1.2). Catalysed by glutamine synthetase: 103819060, GLUL (103823365).
2. L-Glutamine <=> Carbamoyl phosphate. 2 ATP + L-Glutamine + HCO3- + H2O <=> 2 ADP + Orthophosphate + L-Glutamate + Carbamoyl phosphate (R00575, EC 6.3.5.5). Catalysed by carbamoyl-phosphate synthase / aspartate carbamoyltransferase / dihydroorotase: CAD (103824593).
3. Carbamoyl phosphate <=> L-Citrulline. Carbamoyl phosphate + L-Ornithine <=> Orthophosphate + L-Citrulline (R01398, EC 2.1.3.3). Catalysed by ornithine carbamoyltransferase: OTC (103815896).
4. L-Citrulline <=> N-(L-Arginino)succinate. ATP + L-Citrulline + L-Aspartate <=> AMP + Diphosphate + N-(L-Arginino)succinate (R01954, EC 6.3.4.5). Catalysed by argininosuccinate synthase: ASS1 (103819001).
5. N-(L-Arginino)succinate <=> L-Arginine. N-(L-Arginino)succinate <=> Fumarate + L-Arginine (R01086, EC 4.3.2.1). Catalysed by argininosuccinate lyase: ASL (103820272), 103825247.
6. L-Arginine <=> CO2 + Ammonia. Reaction R13308. No gene is listed for this step.

Further reactions
- Obtusifoliol <=> 4alpha-Methyl-5alpha-ergosta-8,14,24(28)-trien-3beta-ol. Obtusifoliol + 3 [Reduced NADPH---hemoprotein reductase] + 3 Oxygen <=> 4alpha-Methyl-5alpha-ergosta-8,14,24(28)-trien-3beta-ol + Formate + 3 [Oxidized NADPH---hemoprotein reductase] + 4 H2O (R05731, EC 1.14.14.154). Catalysed by sterol 14alpha-demethylase: 103812812.
- Delta7-Avenasterol <=> 5-Dehydroavenasterol. Delta7-Avenasterol + 2 Ferrocytochrome b5 + Oxygen + 2 H+ <=> 5-Dehydroavenasterol + 2 Ferricytochrome b5 + 2 H2O (R07486, EC 1.14.19.20). Catalysed by Delta7-sterol 5-desaturase: SC5D.
- 5-Dehydroavenasterol <=> Isofucosterol (R07487, EC 1.3.1.21). Catalysed by 7-dehydrocholesterol reductase: DHCR7 (103822109).
- Isofucosterol <=> beta-Sitosterol. Isofucosterol + NADPH + H+ <=> beta-Sitosterol + NADP+ (R07488, EC 1.3.1.-). Catalysed by Delta24-sterol reductase: DHCR24 (103815202).
- 5-Dehydroepisterol <=> 24-Methylenecholesterol (R07492, EC 1.3.1.21). Catalysed by 7-dehydrocholesterol reductase: DHCR7.
- 24-Methylenecholesterol <=> Campesterol. 24-Methylenecholesterol + NADPH + H+ <=> Campesterol + NADP+ (R07493, EC 1.3.1.-). Catalysed by Delta24-sterol reductase: DHCR24.
- OPC8-CoA <=> trans-2-Enoyl-OPC8-CoA. OPC8-CoA + FAD <=> trans-2-Enoyl-OPC8-CoA + FADH2 (R07888, EC 1.3.3.6). Catalysed by acyl-CoA oxidase: ACOX1 (103819860), ACOX3 (103823998).
- 3-Oxo-OPC8-CoA <=> OPC6-CoA. OPC6-CoA + Acetyl-CoA <=> CoA + 3-Oxo-OPC8-CoA (R07891, EC 2.3.1.16). Catalysed by acetyl-CoA acyltransferase 1: ACAA1.
- OPC6-CoA <=> trans-2-Enoyl-OPC6-CoA. OPC6-CoA + FAD <=> trans-2-Enoyl-OPC6-CoA + FADH2 (R07892, EC 1.3.3.6). Catalysed by acyl-CoA oxidase: ACOX1, ACOX3.
- 3-Oxo-OPC6-CoA <=> OPC4-CoA. OPC4-CoA + Acetyl-CoA <=> CoA + 3-Oxo-OPC6-CoA (R07895, EC 2.3.1.16). Catalysed by acetyl-CoA acyltransferase 1: ACAA1.
- OPC4-CoA <=> trans-2-Enoyl-OPC4-CoA. OPC4-CoA + FAD <=> trans-2-Enoyl-OPC4-CoA + FADH2 (R07896, EC 1.3.3.6). Catalysed by acyl-CoA oxidase: ACOX1, ACOX3.
- 3-Oxo-OPC4-CoA <=> (+)-7-Isojasmonic acid CoA. (+)-7-Isojasmonic acid CoA + Acetyl-CoA <=> CoA + 3-Oxo-OPC4-CoA (R07899, EC 2.3.1.16). Catalysed by acetyl-CoA acyltransferase 1: ACAA1.
- 3-Methyl-2-oxobutanoic acid <=> L-Valine. L-Valine + 2-Oxoglutarate <=> 3-Methyl-2-oxobutanoic acid + L-Glutamate (R01214, EC 2.6.1.42). Catalysed by branched-chain amino acid aminotransferase: BCAT1 (103820500).
- (S)-3-Methyl-2-oxopentanoic acid <=> L-Isoleucine. L-Isoleucine + 2-Oxoglutarate <=> (S)-3-Methyl-2-oxopentanoic acid + L-Glutamate (R02199, EC 2.6.1.42). Catalysed by branched-chain amino acid aminotransferase: BCAT1.
- alpha-D-Sedoheptulopyranose 7-phosphate <=> 2-epi-5-epi-Valiolone. alpha-D-Sedoheptulopyranose 7-phosphate <=> 2-epi-5-epi-Valiolone + Orthophosphate (R10937, EC 4.2.3.152). Catalysed by 2-epi-5-epi-valiolone synthase: 103817203.
- Riboflavin <=> FMN. ATP + Riboflavin <=> ADP + FMN (R00549, EC 2.7.1.26). Catalysed by riboflavin kinase: RFK (103819437).
- FMN <=> FAD. ATP + FMN <=> Diphosphate + FAD (R00161, EC 2.7.7.2). Catalysed by FAD synthetase: FLAD1 (103824047).
- 4-Hydroxybenzoate + all-trans-Polyprenyl diphosphate <=> 4-Hydroxy-3-polyprenylbenzoate. all-trans-Polyprenyl diphosphate + 4-Hydroxybenzoate <=> 4-Hydroxy-3-polyprenylbenzoate + Diphosphate (R05000, EC 2.5.1.39). Catalysed by 4-hydroxybenzoate polyprenyltransferase: COQ2 (103826089).
- 2-Methoxy-6-all-trans-polyprenyl-1,4-benzoquinol <=> 5-Methoxy-2-methyl-3-(all-trans-polyprenyl)benzene-1,4-diol. S-Adenosyl-L-methionine + 2-Methoxy-6-all-trans-polyprenyl-1,4-benzoquinol <=> S-Adenosyl-L-homocysteine + 5-Methoxy-2-methyl-3-(all-trans-polyprenyl)benzene-1,4-diol (R09737, EC 2.1.1.201). Catalysed by 2-methoxy-6-polyprenyl-1,4-benzoquinol methylase: COQ5 (103818253).
- 5-Methoxy-2-methyl-3-(all-trans-polyprenyl)benzene-1,4-diol <=> 3-Demethylubiquinol. 5-Methoxy-2-methyl-3-(all-trans-polyprenyl)benzene-1,4-diol + Reduced acceptor + Oxygen <=> 3-Demethylubiquinol + Acceptor + H2O (R12067, EC 1.14.99.60). Catalysed by 3-demethoxyubiquinol 3-hydroxylase: COQ7 (103817892).
- D-Fructose 6-phosphate <=> D-Mannose 6-phosphate. D-Mannose 6-phosphate <=> D-Fructose 6-phosphate (R00772, EC 5.3.1.8). Catalysed by mannose-6-phosphate isomerase: MPI (103823189).
- D-Mannose 6-phosphate <=> D-Mannose 1-phosphate (R01818, EC 5.4.2.8). Catalysed by phosphomannomutase: PMM1 (103813300), PMM2 (103817736).
- D-Mannose 1-phosphate <=> GDP-mannose. GTP + D-Mannose 1-phosphate <=> Diphosphate + GDP-mannose (R00885, EC 2.7.7.13). Catalysed by mannose-1-phosphate guanylyltransferase: GMPPA (103814674), GMPPB (103816951).
- Glycine <=> 5-Aminolevulinate. Succinyl-CoA + Glycine <=> 5-Aminolevulinate + CoA + CO2 (R00830, EC 2.3.1.37). Catalysed by 5-aminolevulinate synthase: ALAS1 (103824295).
- L-Methionine <=> S-Adenosyl-L-methionine. Orthophosphate + Diphosphate + S-Adenosyl-L-methionine <=> ATP + L-Methionine + H2O (R00177, EC 2.5.1.6). Catalysed by S-adenosylmethionine synthetase: MAT1A (103814023), MAT2B (103817232), MAT2A (103822667).
- L-Tryptophan <=> Tryptamine. L-Tryptophan <=> Tryptamine + CO2 (R00685, EC 4.1.1.105, 4.1.1.28). Catalysed by aromatic-L-amino-acid/L-tryptophan decarboxylase: DDC (103824172).
- Citrate <=> cis-Aconitate. Citrate <=> cis-Aconitate + H2O (R01325, EC 4.2.1.3). Catalysed by aconitate hydratase: ACO2 (103813297), ACO1 (103821209).
- cis-Aconitate <=> Isocitrate. Isocitrate <=> cis-Aconitate + H2O (R01900, EC 4.2.1.3). Catalysed by aconitate hydratase: ACO2, ACO1.
- (S)-Malate <=> Oxaloacetate. (S)-Malate + NAD+ <=> Oxaloacetate + NADH + H+ (R00342, EC 1.1.1.37). Catalysed by malate dehydrogenase: MDH1 (103821392); malate dehydrogenase: MDH2 (103820076).
- Amylose <=> Starch (R02110, EC 2.4.1.18). Catalysed by 1,4-alpha-glucan branching enzyme: GBE1 (103818412).
- L-Aspartate <=> beta-Alanine. L-Aspartate <=> beta-Alanine + CO2 (R00489, EC 4.1.1.11, 4.1.1.15). Catalysed by glutamate decarboxylase: GAD2 (103812765), GAD1 (103814425); sulfinoalanine decarboxylase / aspartate 1-decarboxylase: GADL1 (103812944), CSAD (103823861).
- dTDP-glucose <=> dTDP-4-oxo-6-deoxy-D-glucose. dTDP-glucose <=> dTDP-4-oxo-6-deoxy-D-glucose + H2O (R06513, EC 4.2.1.46). Catalysed by dTDP-glucose 4,6-dehydratase: TGDS (103812604).
- Phenylpyruvate <=> L-Phenylalanine. L-Phenylalanine + 2-Oxoglutarate <=> Phenylpyruvate + L-Glutamate (R00694, EC 2.6.1.1, 2.6.1.5). Catalysed by tyrosine aminotransferase: TAT (103816781); aspartate aminotransferase, cytoplasmic: GOT1 (103814164); aspartate aminotransferase, mitochondrial: GOT2 (103816675).
- 24-Methylenecholesterol <=> 24-epi-Campesterol. 24-Methylenecholesterol + NADPH + H+ <=> 24-epi-Campesterol + NADP+ (R11096, EC 1.3.1.-). Catalysed by Delta24-sterol reductase: DHCR24.
- trans,trans-Farnesyl diphosphate <=> ditrans,polycis-Polyprenyl diphosphate. trans,trans-Farnesyl diphosphate + n Isopentenyl diphosphate <=> ditrans,polycis-Polyprenyl diphosphate + n Diphosphate (R05556, EC 2.5.1.87). Catalysed by ditrans,polycis-polyprenyl diphosphate synthase: DHDDS (103823525); dehydrodolichyl diphosphate syntase complex subunit NUS1: NUS1 (103822057).
- trans,trans-Farnesyl diphosphate <=> all-trans-Decaprenyl diphosphate. trans,trans-Farnesyl diphosphate + 7 Isopentenyl diphosphate <=> all-trans-Decaprenyl diphosphate + 7 Diphosphate (R09249, EC 2.5.1.91). Catalysed by decaprenyl-diphosphate synthase subunit 1: PDSS1 (103812763); decaprenyl-diphosphate synthase subunit 2: PDSS2 (103822280).
- trans,trans-Farnesyl diphosphate <=> S-Farnesyl protein. trans,trans-Farnesyl diphosphate + Protein-cysteine <=> S-Farnesyl protein + Diphosphate (R09844, EC 2.5.1.58). Catalysed by protein farnesyltransferase subunit beta: FNTB (103822168); protein farnesyltransferase/geranylgeranyltransferase type-1 subunit alpha: FNTA (103821233).
- S-Farnesyl protein <=> Protein C-terminal S-farnesyl-L-cysteine. S-Farnesyl protein + H2O <=> Protein C-terminal S-farnesyl-L-cysteine + Peptide (R09845, EC 3.4.24.84). Catalysed by STE24 endopeptidase: ZMPSTE24 (103822579).
- Protein C-terminal S-farnesyl-L-cysteine <=> Protein C-terminal S-farnesyl-L-cysteine methyl ester. S-Adenosyl-L-methionine + Protein C-terminal S-farnesyl-L-cysteine <=> S-Adenosyl-L-homocysteine + Protein C-terminal S-farnesyl-L-cysteine methyl ester (R04496, EC 2.1.1.100). Catalysed by protein-S-isoprenylcysteine O-methyltransferase: ICMT (103820933).
- Farnesylcysteine <=> 2-trans,6-trans-Farnesal. Farnesylcysteine + Oxygen + H2O <=> 2-trans,6-trans-Farnesal + L-Cysteine + Hydrogen peroxide (R09562, EC 1.8.3.5, 1.8.3.6). Catalysed by prenylcysteine oxidase / farnesylcysteine lyase: PCYOX1 (103824661), PCYOX1 (103824662).
- Lanosterol <=> 4,4-Dimethyl-5alpha-cholesta-8,14,24-trien-3beta-ol. Lanosterol + 6 Reduced ferredoxin + 6 H+ + 3 Oxygen <=> 4,4-Dimethyl-5alpha-cholesta-8,14,24-trien-3beta-ol + Formate + 6 Oxidized ferredoxin + 4 H2O (R12323, EC 1.14.15.36). Catalysed by sterol 14alpha-demethylase: 103812812.
- Zymosterol <=> 5alpha-Cholest-8-en-3beta-ol. Zymosterol + NADPH + H+ <=> 5alpha-Cholest-8-en-3beta-ol + NADP+ (R07498, EC 1.3.1.72). Catalysed by Delta24-sterol reductase: DHCR24.
- Acyl-carrier protein + Malonyl-CoA <=> Malonyl-[acyl-carrier protein]. Malonyl-CoA + Acyl-carrier protein <=> CoA + Malonyl-[acyl-carrier protein] (R01626, EC 2.3.1.39). Catalysed by [acyl-carrier-protein] S-malonyltransferase: MCAT (103819682).
- Acetyl-CoA + Oxaloacetate <=> Citrate. ATP + Citrate + CoA <=> ADP + Orthophosphate + Acetyl-CoA + Oxaloacetate (R00352, EC 2.3.3.8). Catalysed by ATP citrate (pro-S)-lyase: ACLY (103821599).
- Acetyl-CoA <=> Malonyl-CoA. ATP + Acetyl-CoA + HCO3- <=> ADP + Orthophosphate + Malonyl-CoA (R00742, EC 6.4.1.2). Catalysed by acetyl-CoA carboxylase / biotin carboxylase 2: ACACB (103818295); acetyl-CoA carboxylase / biotin carboxylase 1: ACACA (103820345).
- Acetaldehyde <=> Acetate. Acetaldehyde + NAD+ + H2O <=> Acetate + NADH + H+ (R00710, EC 1.2.1.3). Catalysed by aldehyde dehydrogenase (NAD+): ALDH2 (103818306), 103820318, 103825293; aldehyde dehydrogenase family 9 member A1: ALDH9A1 (103823370); aldehyde dehydrogenase family 7 member A1: ALDH7A1 (103821480).
- Acetate <=> Acetyl-CoA. ATP + Acetate + CoA <=> AMP + Diphosphate + Acetyl-CoA (R00235, EC 6.2.1.1). Catalysed by acetyl-CoA synthetase: ACSS2 (103818596), ACSS1 (103821380), 103826530.
- Propanoyl-CoA + Acetyl-CoA <=> 2-Methylacetoacetyl-CoA. Propanoyl-CoA + Acetyl-CoA <=> CoA + 2-Methylacetoacetyl-CoA (R00927, EC 2.3.1.16). Catalysed by acetyl-CoA acyltransferase 2: ACAA2; acetyl-CoA acyltransferase: HADHB; acetyl-CoA acyltransferase 1: ACAA1.
- cis-beta-D-Glucosyl-2-hydroxycinnamate <=> cis-2-Hydroxycinnamate. cis-beta-D-Glucosyl-2-hydroxycinnamate + H2O <=> cis-2-Hydroxycinnamate + D-Glucose (R04998, EC 3.2.1.21). Catalysed by beta-glucosidase: 103822644.
- Acetaldehyde <=> Acetate. Acetaldehyde + NADP+ + H2O <=> Acetate + NADPH + H+ (R00711, EC 1.2.1.5). Catalysed by aldehyde dehydrogenase (NAD(P)+): ALDH3B1 (103822172), 103822173.
- Very-long-chain acyl-CoA + Malonyl-CoA <=> Very-long-chain 3-oxoacyl-CoA. Very-long-chain acyl-CoA + Malonyl-CoA <=> Very-long-chain 3-oxoacyl-CoA + CO2 + CoA (R10825, EC 2.3.1.199). Catalysed by elongation of very long chain fatty acids protein 6: ELOVL3 (103814198), ELOVL6 (103825997); elongation of very long chain fatty acids protein 2: ELOVL2 (103814974); elongation of very long chain fatty acids protein 5: ELOVL5 (103820027); elongation of very long chain fatty acids protein 1: ELOVL1 (103814954); elongation of very long chain fatty acids protein 4: 103819554, ELOVL4 (103822499); elongation of very long chain fatty acids protein 7: ELOVL7 (103821040).
- Malonyl-CoA <=> Dodecanoyl-[acyl-carrier protein]. Malonyl-CoA + Acetyl-CoA <=> Dodecanoyl-[acyl-carrier protein] (R11671). Catalysed by [acyl-carrier-protein] S-malonyltransferase: MCAT.
- 4-Hydroxybenzoate + all-trans-Nonaprenyl diphosphate <=> 3-Nonaprenyl-4-hydroxybenzoate. all-trans-Nonaprenyl diphosphate + 4-Hydroxybenzoate <=> Diphosphate + 3-Nonaprenyl-4-hydroxybenzoate (R07273, EC 2.5.1.39). Catalysed by 4-hydroxybenzoate polyprenyltransferase: COQ2.
- (9Z,12Z,15Z)-Octadecatrienoic acid <=> Stearidonic acid. (9Z,12Z,15Z)-Octadecatrienoic acid + Reduced acceptor + Oxygen <=> Stearidonic acid + Acceptor + 2 H2O (R07861, EC 1.14.19.-). Catalysed by acyl-CoA 6-desaturase (Delta-6 desaturase): FADS2 (103822123).
- L-Aspartate <=> Oxaloacetate. L-Aspartate + 2-Oxoglutarate <=> Oxaloacetate + L-Glutamate (R00355, EC 2.6.1.1). Catalysed by aspartate aminotransferase, cytoplasmic: GOT1; aspartate aminotransferase, mitochondrial: GOT2.
- Pyruvate <=> Phosphoenolpyruvate. ATP + Pyruvate <=> ADP + Phosphoenolpyruvate (R00200, EC 2.7.1.40). Catalysed by pyruvate kinase: PKM (103815943).
- Pyruvate <=> Acetyl-CoA. Pyruvate + CoA + NAD+ <=> Acetyl-CoA + CO2 + NADH + H+ (R00209, EC 1.2.1.104). Catalysed by pyruvate dehydrogenase E1 component subunit alpha: PDHA1 (103815841); pyruvate dehydrogenase E1 component subunit beta: PDHB (103817192); dihydrolipoyl dehydrogenase: DLD; pyruvate dehydrogenase E2 component (dihydrolipoyllysine-residue acetyltransferase): DLAT (103823027).
- Oxaloacetate <=> Phosphoenolpyruvate. GTP + Oxaloacetate <=> GDP + Phosphoenolpyruvate + CO2 (R00431, EC 4.1.1.32). Catalysed by phosphoenolpyruvate carboxykinase (GTP): PCK1 (103818749).
- Oxaloacetate <=> Phosphoenolpyruvate. ITP + Oxaloacetate <=> IDP + Phosphoenolpyruvate + CO2 (R00726, EC 4.1.1.32). Catalysed by phosphoenolpyruvate carboxykinase (GTP): PCK1.
- Sinapyl alcohol <=> Syringyl lignin (R03919, EC 1.11.1.7). Catalysed by peroxiredoxin 6: PRDX6 (103824684).
- 3,4-Dihydroxy-L-phenylalanine <=> Dopamine. 3,4-Dihydroxy-L-phenylalanine <=> Dopamine + CO2 (R02080, EC 4.1.1.28). Catalysed by aromatic-L-amino-acid/L-tryptophan decarboxylase: DDC.
- Dopamine <=> 3,4-Dihydroxyphenylacetaldehyde. Dopamine + H2O + Oxygen <=> 3,4-Dihydroxyphenylacetaldehyde + Ammonia + Hydrogen peroxide (R04300, EC 1.4.3.21, 1.4.3.4). Catalysed by monoamine oxidase: 103815768, 103815769; primary-amine oxidase: AOC3 (103821576).
- L-Tyrosine <=> 3-(4-Hydroxyphenyl)pyruvate. L-Tyrosine + H2O + Oxygen <=> 3-(4-Hydroxyphenyl)pyruvate + Ammonia + Hydrogen peroxide (R00729, EC 1.4.3.2). Catalysed by L-amino-acid oxidase: IL4I1 (103824938).
- L-Tyrosine <=> 3,4-Dihydroxy-L-phenylalanine. L-Tyrosine + Oxygen <=> 3,4-Dihydroxy-L-phenylalanine + H2O (R00731, EC 1.14.18.1). Catalysed by tyrosinase: TYR (103827249).
- L-Tyrosine <=> 3-(4-Hydroxyphenyl)pyruvate. L-Tyrosine + 2-Oxoglutarate <=> 3-(4-Hydroxyphenyl)pyruvate + L-Glutamate (R00734, EC 2.6.1.1, 2.6.1.5). Catalysed by tyrosine aminotransferase: TAT; aspartate aminotransferase, cytoplasmic: GOT1; aspartate aminotransferase, mitochondrial: GOT2.
- L-Tyrosine <=> Tyramine. L-Tyrosine <=> Tyramine + CO2 (R00736, EC 4.1.1.28). Catalysed by aromatic-L-amino-acid/L-tryptophan decarboxylase: DDC.
- Tyramine <=> Dopamine. Tyramine + Oxygen + NADH + H+ <=> Dopamine + NAD+ + H2O (R02383, EC 1.14.18.1). Catalysed by tyrosinase: TYR.
- L-Tyrosine <=> 3,4-Dihydroxy-L-phenylalanine. L-Tyrosine + Tetrahydrobiopterin + Oxygen <=> 3,4-Dihydroxy-L-phenylalanine + 4a-Hydroxytetrahydrobiopterin (R07212, EC 1.14.16.2). Catalysed by tyrosine 3-monooxygenase: 103819711, TH (103826755).
- Coniferyl alcohol <=> Guaiacyl lignin (R02596, EC 1.11.1.7). Catalysed by peroxiredoxin 6: PRDX6.
- 4-Coumaryl alcohol <=> p-Hydroxyphenyl lignin (R04007, EC 1.11.1.7). Catalysed by peroxiredoxin 6: PRDX6.
- Dimethylallyl diphosphate <=> tRNA containing 6-isopentenyladenosine. Dimethylallyl diphosphate + tRNA adenine <=> Diphosphate + tRNA containing 6-isopentenyladenosine (R01122, EC 2.5.1.75). Catalysed by tRNA dimethylallyltransferase: TRIT1 (103823500).
- Menaquinone <=> 2,3-Epoxymenaquinone. 2,3-Epoxymenaquinone + Dithiothreitol <=> Menaquinone + Oxidized dithiothreitol + H2O (R09992, EC 1.17.4.4). Catalysed by vitamin-K-epoxide reductase (warfarin-sensitive): VKORC1L1 (103820095), 103824717.
- Phylloquinone <=> Vitamin K1 epoxide. Phylloquinone + Oxidized dithiothreitol + H2O <=> Vitamin K1 epoxide + Dithiothreitol (R03511, EC 1.17.4.4). Catalysed by vitamin-K-epoxide reductase (warfarin-sensitive): VKORC1L1, 103824717.
- L-Histidine <=> Histamine. L-Histidine <=> Histamine + CO2 (R01167, EC 4.1.1.22). Catalysed by histidine decarboxylase: HDC (103816036).
- 2-Oxoglutarate <=> Succinyl-CoA. 2-Oxoglutarate + CoA + NAD+ <=> Succinyl-CoA + CO2 + NADH + H+ (R08549, EC 1.2.1.105). Catalysed by 2-oxoglutarate dehydrogenase E1 component: OGDHL (103814033), OGDH (103822661); dihydrolipoyl dehydrogenase: DLD; 2-oxoglutarate dehydrogenase E2 component (dihydrolipoamide succinyltransferase): DLST (103826524).
- L-Glutamate <=> L-Glutamyl 5-phosphate. ATP + L-Glutamate <=> ADP + L-Glutamyl 5-phosphate (R00239, EC 2.7.2.11). Catalysed by delta-1-pyrroline-5-carboxylate synthetase: ALDH18A1 (103813749).
- Uroporphyrinogen I <=> Coproporphyrinogen I. Uroporphyrinogen I <=> Coproporphyrinogen I + 4 CO2 (R04972, EC 4.1.1.37). Catalysed by uroporphyrinogen decarboxylase: UROD.
- Heme <=> Biliverdin. Heme + 3 [Reduced NADPH---hemoprotein reductase] + 3 Oxygen <=> Biliverdin + CO + Fe2+ + 3 [Oxidized NADPH---hemoprotein reductase] + 3 H2O (R00311, EC 1.14.14.18). Catalysed by heme oxygenase 1: HMOX1 (103813211); heme oxygenase 2: HMOX2 (103817760).
- Heme <=> Heme O. Heme + H2O + trans,trans-Farnesyl diphosphate <=> Heme O + Diphosphate (R07411, EC 2.5.1.141). Catalysed by heme o synthase: 103819907.
- Heme O <=> Heme A. Heme O + H2O + 2 Acceptor <=> Heme A + 2 Reduced acceptor (R07412, EC 1.17.99.9). Catalysed by heme a synthase: ATP6V0E2 (103813894).
- 3-Phospho-D-glycerate <=> 3-Phospho-D-glyceroyl phosphate. ATP + 3-Phospho-D-glycerate <=> ADP + 3-Phospho-D-glyceroyl phosphate (R01512, EC 2.7.2.3). Catalysed by phosphoglycerate kinase: PGK1 (103816345).
- 3-Phospho-D-glycerate <=> 3-Phosphonooxypyruvate. 3-Phospho-D-glycerate + NAD+ <=> 3-Phosphonooxypyruvate + NADH + H+ (R01513, EC 1.1.1.95). Catalysed by D-3-phosphoglycerate dehydrogenase / 2-oxoglutarate reductase: PHGDH (103824444).
- L-Serine <=> Pyruvate. L-Serine <=> Pyruvate + Ammonia (R00220, EC 4.3.1.17, 4.3.1.19). Catalysed by threonine dehydratase: 103814207; L-serine/L-threonine ammonia-lyase: SDSL (103818055).
- L-Serine <=> O-Phospho-L-serine. O-Phospho-L-serine + H2O <=> L-Serine + Orthophosphate (R00582, EC 3.1.3.3). Catalysed by phosphoserine phosphatase: PSPH (103820089).
- O-Phospho-L-serine <=> 3-Phosphonooxypyruvate. O-Phospho-L-serine + 2-Oxoglutarate <=> 3-Phosphonooxypyruvate + L-Glutamate (R04173, EC 2.6.1.52). Catalysed by phosphoserine aminotransferase: PSAT1 (103823253).
- L-Serine <=> L-Cysteine. L-Serine + Hydrogen sulfide <=> L-Cysteine + H2O (R00891, EC 4.2.1.22). Catalysed by cystathionine beta-synthase: 103815752, 115483834.
- L-Serine <=> L-Cystathionine. L-Serine + L-Homocysteine <=> L-Cystathionine + H2O (R01290, EC 4.2.1.22). Catalysed by cystathionine beta-synthase: 103815752, 115483834.
- L-Cystathionine <=> L-Cysteine. L-Cystathionine + H2O <=> L-Cysteine + Ammonia + 2-Oxobutanoate (R01001, EC 4.4.1.1). Catalysed by cystathionine gamma-lyase: CTH (103815236).
- L-Cystathionine <=> L-Homocysteine. L-Cystathionine + H2O <=> L-Homocysteine + Ammonia + Pyruvate (R01286, EC 4.4.1.13). Catalysed by kynurenine---oxoglutarate transaminase / cysteine-S-conjugate beta-lyase / glutamine---phenylpyruvate transaminase: KYAT3 (103814906), KYAT1 (103819020).
- L-Homocysteine <=> L-Methionine. 5-Methyltetrahydrofolate + L-Homocysteine <=> Tetrahydrofolate + L-Methionine (R00946, EC 2.1.1.13). Catalysed by 5-methyltetrahydrofolate--homocysteine methyltransferase: MTR (103818571).
- 2-Oxo-5-methylthiopentanoic acid <=> Homomethionine. 2-Oxo-5-methylthiopentanoic acid + L-Amino acid <=> Homomethionine + 2-Oxo acid (R08622, EC 2.6.1.-). Catalysed by branched-chain amino acid aminotransferase: BCAT1.
- L-Homocysteine <=> L-Methionine. Betaine + L-Homocysteine <=> N,N-Dimethylglycine + L-Methionine (R02821, EC 2.1.1.5). Catalysed by betaine-homocysteine S-methyltransferase: 103819545.
- D-Glycerate <=> 2-Phospho-D-glycerate. D-Glycerate + ATP <=> 2-Phospho-D-glycerate + ADP (R08572, EC 2.7.1.165). Catalysed by glycerate 2-kinase: GLYCTK (103824276).
- 2-Phospho-D-glycerate <=> Phosphoenolpyruvate. 2-Phospho-D-glycerate <=> Phosphoenolpyruvate + H2O (R00658, EC 4.2.1.11). Catalysed by enolase 1/2/3: ENO1 (103820786), ENO2 (103827161); enolase 4: ENO4 (103814119).
- 2-Phospho-D-glycerate <=> 3-Phospho-D-glycerate (R01518, EC 5.4.2.11). Catalysed by 2,3-bisphosphoglycerate-dependent phosphoglycerate mutase: PGAM1 (103813881); bisphosphoglycerate/phosphoglycerate mutase: BPGM (103820477).
- Ammonia <=> L-Glutamine. L-Glutamine + H2O <=> L-Glutamate + Ammonia (R00256, EC 3.5.1.2, 6.3.5.5). Catalysed by glutaminase: GLS (103814540); carbamoyl-phosphate synthase / aspartate carbamoyltransferase / dihydroorotase: CAD.
- L-Proline <=> (S)-1-Pyrroline-5-carboxylate. L-Proline + NAD+ <=> (S)-1-Pyrroline-5-carboxylate + NADH + H+ (R01248, EC 1.5.1.2). Catalysed by pyrroline-5-carboxylate reductase: PYCR1 (103819913), PYCR3 (103825965).
- L-Proline <=> (S)-1-Pyrroline-5-carboxylate. L-Proline + NADP+ <=> (S)-1-Pyrroline-5-carboxylate + NADPH + H+ (R01251, EC 1.5.1.2). Catalysed by pyrroline-5-carboxylate reductase: PYCR1, PYCR3.
- L-Proline <=> (S)-1-Pyrroline-5-carboxylate. L-Proline + Quinone <=> (S)-1-Pyrroline-5-carboxylate + Hydroquinone (R01253, EC 1.5.5.2). Catalysed by proline dehydrogenase: PRODH (103817975).
- ATP + Glycerol <=> ADP + sn-Glycerol 3-phosphate (R00847, EC 2.7.1.30). Catalysed by glycerol kinase: GK (103815903).
- ATP + Glycerone <=> ADP + Glycerone phosphate (R01011, EC 2.7.1.29). Catalysed by triose/dihydroxyacetone kinase / FAD-AMP lyase (cyclizing): TKFC (103822267).
- ADP <=> ATP. ATP + H2O <=> ADP + Orthophosphate (R00086, EC 3.6.1.15, 3.6.1.5, 3.6.1.-). Catalysed by adenosinetriphosphatase: ENTPD2 (103819090); apyrase: ENTPD3 (103812958), ENTPD1 (103813899), 103819192, 108962491, ENTPD8 (108962522); nucleoside-triphosphatase: NTPCR (103818513).
- ATP + 1-Acylglycerol <=> ADP + 1-Acyl-sn-glycerol 3-phosphate (R02757, EC 2.7.1.94). Catalysed by acylglycerol kinase: AGK (103819699).
- Links 1-Acylglycerol and Glycerol. 1-Acylglycerol + H2O <=> Glycerol + Fatty acid (R01351, EC 3.1.1.23). Catalysed by acylglycerol lipase: MGLL (103817024).
- Links Glycerol and D-Glyceraldehyde. Glycerol + NAD+ <=> D-Glyceraldehyde + NADH + H+ (R01036, EC 1.1.1.21). Catalysed by aldehyde reductase: 103820473, 103820474, 103820475, 103820479, 103820526.
- Links D-Glyceraldehyde and D-Glycerate. D-Glyceraldehyde + NAD+ + H2O <=> D-Glycerate + NADH + H+ (R01752, EC 1.2.1.3). Catalysed by aldehyde dehydrogenase (NAD+): ALDH2, 103820318, 103825293; aldehyde dehydrogenase family 9 member A1: ALDH9A1; aldehyde dehydrogenase family 7 member A1: ALDH7A1.
- Links Glycerol and Triacylglycerol. Glycerol + Fatty acid <=> Triacylglycerol (R01350, EC 3.1.1.34). Catalysed by lipoprotein lipase: LPL (103821279).
- Links Triacylglycerol and 1,2-Diacyl-sn-glycerol. Triacylglycerol + H2O <=> 1,2-Diacyl-sn-glycerol + Fatty acid (R02250, EC 3.1.1.3). Catalysed by bile salt-stimulated lipase: CEL (103818976); pancreatic triacylglycerol lipase: 103813806, 103825230; pancreatic lipase-related protein 2: 103814121; pancreatic lipase-related protein 3: 103814120; patatin-like phospholipase domain-containing protein 2: 103819680, PNPLA2 (103824075); hepatic triacylglycerol lipase: LIPC (103816175); endothelial lipase: LIPG (103820635).
- 1,2-Diacyl-sn-glycerol <=> Phosphatidate. Phosphatidate + H2O <=> 1,2-Diacyl-sn-glycerol + Orthophosphate (R02239, EC 3.1.3.4). Catalysed by phospholipid phosphatase: PLPP3 (103815204), PLPP1 (103821097), PLPP2 (103821938); phosphatidate phosphatase LPIN: LPIN3 (103818791), LPIN1 (103820625), LPIN2 (103826873); diacylglycerol diphosphate phosphatase / phosphatidate phosphatase: PLPP4 (103813786), PLPP5 (103822696).
- Phosphatidylserine <=> Phosphatidylethanolamine. Phosphatidylserine <=> Phosphatidylethanolamine + CO2 (R02055, EC 4.1.1.65). Catalysed by phosphatidylserine decarboxylase: PISD (103818023).
- Phosphatidylethanolamine <=> Phosphatidate. Phosphatidylethanolamine + H2O <=> Ethanolamine + Phosphatidate (R02051, EC 3.1.4.4). Catalysed by phospholipase D1/2: PLD1 (103815294); phospholipase D3/4: PLD4 (103826384).
- Phosphatidate <=> CDP-diacylglycerol. CTP + Phosphatidate <=> Diphosphate + CDP-diacylglycerol (R01799, EC 2.7.7.41). Catalysed by phosphatidate cytidylyltransferase: CDS2 (103822730), CDS1 (103826083).

This pathway is Biosynthesis of secondary metabolites - Serinus canaria (common canary).
KEGG pathway scan01110
Class: Pathway map
